Arachidonic acid metabolism in Acinetobacter baumannii (strain TCDC-AB0715)
Subsystem of Path2Models BMID000000142428, a genome-scale metabolic model of Acinetobacter baumannii (strain TCDC-AB0715). It holds 4 reactions and 4 genes.
The model assigns no subsystems; reactions are grouped by the KEGG pathway of their KEGG reaction, so a group may be only a fragment of its pathway. Arrows are two-way because the pipeline did not curate directions.

1. Glutathione: 15-HPETE oxidoreductase, EC 1.11.1.9
   15(S)-HPETE(1-) + 2 glutathione ⇌ glutathione disulfide(2-) + H2O + 15(S)-HETE(1-)  (intracellular)
   Genes: ABTW07_0181 or ABTW07_1669

2. Glutathione: 5-HPETE oxidoreductase, EC 1.11.1.9
   2 glutathione + 5(S)-HPTE ⇌ glutathione disulfide(2-) + H2O + 5-hydroxy-6E,8Z,11Z,14Z-icosatetraenoate  (intracellular)
   Genes: ABTW07_0181 or ABTW07_1669

3. Phosphatidylcholine 2-acylhydrolase, EC 3.1.1.4
   arachidonate + 1-acylglycerophosphocholine ⇌ a 1,2-diacyl-sn-glycero-3-phosphocholine + H2O  (intracellular)
   Genes: ABTW07_2242

4. (5-Glutamyl)-peptide:amino-acid 5-glutamyltransferase, EC 2.3.2.2
   H(+) + an L-amino acid + leukotriene C4 ⇌ 5-L-glutamyl amino acid + leukotriene D4  (intracellular)
   Genes: ABTW07_0890